Mycoplasma_genitalium_G-37_SEED_model (yw595/SEED): Pentose phosphate pathway
Organism: Mycoplasmoides genitalium
4 reactions and 3 genes.
The model file names no subsystems; reactions are grouped by the subsystem or pathway that their identifiers have in BiGG, VMH, KEGG or MetaCyc, so a group may be only a fragment of its pathway.

reaction | equation | compartment | EC | gene rule | PMID
D-Fructose 6-phosphate:D-glyceraldehyde-3-phosphate glycolaldehyde | D-fructose-6-phosphate + Glyceraldehyde3-phosphate <-> D-Xylulose5-phosphate + D-Erythrose4-phosphate | cytosol | 2.2.1.1 | peg.68 | -
D-Ribulose-5-phosphate 3-epimerase | D-Ribulose5-phosphate <-> D-Xylulose5-phosphate | cytosol | 5.1.3.1 | peg.114 | -
Sedoheptulose-7-phosphate:D-glyceraldehyde-3-phosphate | Glyceraldehyde3-phosphate + Sedoheptulose7-phosphate <-> ribose-5-phosphate + D-Xylulose5-phosphate | cytosol | 2.2.1.1 | peg.68 | -
D-Ribose 1,5-phosphomutase | Ribose 1-phosphate <-> ribose-5-phosphate | cytosol | 5.4.2.7 | GAPFILLING | -